One subsystem of AGORA2 Escherichia coli O157 H7 str EC4191, a genome-scale metabolic model of Escherichia coli O157 H7 str EC4191, version 2.01: 1132 reactions (part 4 of 5).

678. Isosorbide 5-Mononitrate  diffusion extracellular to periplasm
   Isosorbide 5-Mononitrate [extracellular space] <=> Isosorbide 5-Mononitrate [periplasm]

679. Ketoprofen Glucuronide diffusion extracellular to periplasm
   Ketoprofen Glucuronide [extracellular space] <=> Ketoprofen Glucuronide [periplasm]

680. Glucuronate transport in via proton symport Ketoprofen Glucuronide, periplasmatic
   H+ [periplasm] + Ketoprofen Glucuronide [periplasm] => H+ [cytosol] + Ketoprofen Glucuronide [cytosol]

681. beta-glucuronidase reaction product export Ketoprofen (2-(3-Benzoylphenyl)Propionic Acid), periplasmatic
   Ketoprofen (2-(3-Benzoylphenyl)Propionic Acid) [cytosol] => Ketoprofen (2-(3-Benzoylphenyl)Propionic Acid) [periplasm]

682. Ketoprofen (2-(3-Benzoylphenyl)Propionic Acid) diffusion extracellular to periplasm
   Ketoprofen (2-(3-Benzoylphenyl)Propionic Acid) [extracellular space] <=> Ketoprofen (2-(3-Benzoylphenyl)Propionic Acid) [periplasm]

683. potassium diffusion extracellular to periplasm
   potassium [extracellular space] <=> potassium [periplasm]

684. potassium transport via uniport reversible (facilitated diffusion), periplasmatic
   potassium [periplasm] <=> potassium [cytosol]

685. potassium proton antiporter irreversible, periplasmatic
   H+ [periplasm] + potassium [cytosol] => H+ [cytosol] + potassium [periplasm]

686. Lactulose diffusion extracellular to periplasm
   Lactulose [extracellular space] <=> Lactulose [periplasm]

687. Lactulose transport via proton symport, periplasmatic
   H+ [periplasm] + Lactulose [periplasm] <=> H+ [cytosol] + Lactulose [cytosol]

688. D-lactate diffusion extracellular to periplasm
   D-lactate [extracellular space] <=> D-lactate [periplasm]

689. D-Lactate Transport via Proton Symport, periplasmatic
   H+ [periplasm] + D-lactate [periplasm] <=> H+ [cytosol] + D-lactate [cytosol]

690. L-lactate diffusion extracellular to periplasm
   L-lactate [extracellular space] <=> L-lactate [periplasm]

691. L-Lactate Reversible Transport via Proton Symport, periplasmatic
   H+ [periplasm] + L-lactate [periplasm] <=> H+ [cytosol] + L-lactate [cytosol]

692. Lactose diffusion extracellular to periplasm
   Lactose [extracellular space] <=> Lactose [periplasm]

693. lactose transport via ABC system (import), periplasmatic
   ATP [cytosol] + H2O [cytosol] + Lactose [periplasm] => ADP [cytosol] + H+ [cytosol] + Lactose [cytosol] + phosphate [cytosol]

694. Lactose transport via proton symport, periplasmatic
   H+ [periplasm] + Lactose [periplasm] <=> H+ [cytosol] + Lactose [cytosol]

695. L-cysteate(1-) diffusion extracellular to periplasm
   L-cysteate(1-) [extracellular space] <=> L-cysteate(1-) [periplasm]

696. L-cysteate transport via ABC system, periplasmatic
   L-cysteate(1-) [periplasm] + ATP [cytosol] + H2O [cytosol] => L-cysteate(1-) [cytosol] + ADP [cytosol] + H+ [cytosol] + phosphate [cytosol]

697. L-leucine diffusion extracellular to periplasm
   L-leucine [extracellular space] <=> L-leucine [periplasm]

698. L-leucine transport via ABC system, periplasmatic
   ATP [cytosol] + H2O [cytosol] + L-leucine [periplasm] => ADP [cytosol] + H+ [cytosol] + L-leucine [cytosol] + phosphate [cytosol]

699. L-leucine reversible transport via proton symport, periplasmatic
   H+ [periplasm] + L-leucine [periplasm] <=> H+ [cytosol] + L-leucine [cytosol]

700. beta-glucuronidase reaction product export Losartan-E3174/ losartan-M6, periplasmatic
   Losartan-E3174/ losartan-M6 [cytosol] => Losartan-E3174/ losartan-M6 [periplasm]

701. Losartan-E3174/ losartan-M6 diffusion extracellular to periplasm
   Losartan-E3174/ losartan-M6 [extracellular space] <=> Losartan-E3174/ losartan-M6 [periplasm]

702. Losartan-N1-glucuronide diffusion extracellular to periplasm
   Losartan-N1-glucuronide [extracellular space] <=> Losartan-N1-glucuronide [periplasm]

703. Glucuronate transport in via proton symport Losartan-N1-glucuronide, periplasmatic
   H+ [periplasm] + Losartan-N1-glucuronide [periplasm] => H+ [cytosol] + Losartan-N1-glucuronide [cytosol]

704. Losartan-M4 (glucuronide derivative) diffusion extracellular to periplasm
   Losartan-M4 (glucuronide derivative) [extracellular space] <=> Losartan-M4 (glucuronide derivative) [periplasm]

705. Glucuronate transport in via proton symport Losartan-M4 (glucuronide derivative), periplasmatic
   H+ [periplasm] + Losartan-M4 (glucuronide derivative) [periplasm] => H+ [cytosol] + Losartan-M4 (glucuronide derivative) [cytosol]

706. Losartan-N2-glucuronide / Losartan-M7 diffusion extracellular to periplasm
   Losartan-N2-glucuronide / Losartan-M7 [extracellular space] <=> Losartan-N2-glucuronide / Losartan-M7 [periplasm]

707. Glucuronate transport in via proton symport Losartan-N2-glucuronide / Losartan-M7, periplasmatic
   H+ [periplasm] + Losartan-N2-glucuronide / Losartan-M7 [periplasm] => H+ [cytosol] + Losartan-N2-glucuronide / Losartan-M7 [cytosol]

708. beta-glucuronidase reaction product export Losartan, periplasmatic
   Losartan [cytosol] => Losartan [periplasm]

709. Losartan diffusion extracellular to periplasm
   Losartan [extracellular space] <=> Losartan [periplasm]

710. Maltohexaose diffusion extracellular to periplasm
   Maltohexaose [extracellular space] <=> Maltohexaose [periplasm]

711. maltohexaose transport via ABC system, periplasmatic
   ATP [cytosol] + H2O [cytosol] + Maltohexaose [periplasm] => ADP [cytosol] + H+ [cytosol] + Maltohexaose [cytosol] + phosphate [cytosol]

712. maltotriose diffusion extracellular to periplasm
   maltotriose [extracellular space] <=> maltotriose [periplasm]

713. Maltotriose transport via ABC system, periplasmatic, EC 3.6.3
   ATP [cytosol] + H2O [cytosol] + maltotriose [periplasm] => ADP [cytosol] + H+ [cytosol] + maltotriose [cytosol] + phosphate [cytosol]

714. Maltose diffusion extracellular to periplasm
   Maltose [extracellular space] <=> Maltose [periplasm]

715. maltose transport via ABC system, periplasmatic, EC 3.6.3.19
   ATP [cytosol] + H2O [cytosol] + Maltose [periplasm] => ADP [cytosol] + H+ [cytosol] + Maltose [cytosol] + phosphate [cytosol]

716. maltose transport via PEP:Pyr PTS, periplasmatic
   Maltose [periplasm] + Phosphoenolpyruvate [cytosol] => Maltose 6-phosphate [cytosol] + Pyruvate [cytosol]

717. (S)-malate(2-) diffusion extracellular to periplasm
   L-malate [extracellular space] <=> L-malate [periplasm]

718. Malate transport via proton symport (2 H), periplasmatic
   2 H+ [periplasm] + L-malate [periplasm] => 2 H+ [cytosol] + L-malate [cytosol]

719. D-Mannose 6-phosphate diffusion extracellular to periplasm
   D-Mannose 6-phosphate [extracellular space] <=> D-Mannose 6-phosphate [periplasm]

720. Mannose-6-phosphate transport via phosphate antiport, periplasmatic
   D-Mannose 6-phosphate [periplasm] + 2 phosphate [cytosol] => D-Mannose 6-phosphate [cytosol] + 2 phosphate [periplasm]

721. mannotriose (beta-1,4) diffusion extracellular to periplasm
   mannotriose (beta-1,4) [extracellular space] <=> mannotriose (beta-1,4) [periplasm]

722. mannotriose transport via ABC transporter, periplasmatic
   ATP [cytosol] + H2O [cytosol] + mannotriose (beta-1,4) [periplasm] => ADP [cytosol] + H+ [cytosol] + mannotriose (beta-1,4) [cytosol] + phosphate [cytosol]

723. D-Mannose diffusion extracellular to periplasm
   D-Mannose [extracellular space] <=> D-Mannose [periplasm]

724. mannose transport via ABC transporter, periplasmatic
   ATP [cytosol] + H2O [cytosol] + D-Mannose [periplasm] => ADP [cytosol] + H+ [cytosol] + D-Mannose [cytosol] + phosphate [cytosol]

725. D-mannose transport via PEP:Pyr PTS, periplasmatic
   D-Mannose [periplasm] + Phosphoenolpyruvate [cytosol] => D-Mannose 6-phosphate [cytosol] + Pyruvate [cytosol]

726. Midazolam-Glucuronide diffusion extracellular to periplasm
   Midazolam-Glucuronide [extracellular space] <=> Midazolam-Glucuronide [periplasm]

727. Glucuronate transport in via proton symport Midazolam-glucuronide, periplasmatic
   H+ [periplasm] + Midazolam-Glucuronide [periplasm] => H+ [cytosol] + Midazolam-Glucuronide [cytosol]

728. Midazolam Glucuronide diffusion extracellular to periplasm
   Midazolam Glucuronide [extracellular space] <=> Midazolam Glucuronide [periplasm]

729. Glucuronate transport in via proton symport Midazolam Glucuronide, periplasmatic
   H+ [periplasm] + Midazolam Glucuronide [periplasm] => H+ [cytosol] + Midazolam Glucuronide [cytosol]

730. beta-glucuronidase reaction product export Midazolam, periplasmatic
   Midazolam [cytosol] => Midazolam [periplasm]

731. Midazolam diffusion extracellular to periplasm
   Midazolam [extracellular space] <=> Midazolam [periplasm]

732. Melibiose diffusion extracellular to periplasm
   Melibiose [extracellular space] <=> Melibiose [periplasm]

733. melibiose transport via ABC system (import), periplasmatic
   ATP [cytosol] + H2O [cytosol] + Melibiose [periplasm] => ADP [cytosol] + H+ [cytosol] + Melibiose [cytosol] + phosphate [cytosol]

734. Melibiose transport in via symport, reversible, periplasmatic
   H+ [periplasm] + Melibiose [periplasm] <=> H+ [cytosol] + Melibiose [cytosol]

735. methanol diffusion extracellular to periplasm
   methanol [extracellular space] <=> methanol [periplasm]

736. Methanol Diffusion, periplasmatic
   methanol [periplasm] <=> methanol [cytosol]

737. L-methionyl-L-alanine diffusion extracellular to periplasm
   L-methionyl-L-alanine [extracellular space] <=> L-methionyl-L-alanine [periplasm]

738. L-methionyl-L-alanine transport via ABC system, periplasmatic
   ATP [cytosol] + H2O [cytosol] + L-methionyl-L-alanine [periplasm] => ADP [cytosol] + H+ [cytosol] + L-methionyl-L-alanine [cytosol] + phosphate [cytosol]

739. L-methionine-R-sulfoxide diffusion extracellular to periplasm
   L-methionine-R-sulfoxide [extracellular space] <=> L-methionine-R-sulfoxide [periplasm]

740. L-methionine R-oxide transport via ABC system, periplasmatic
   ATP [cytosol] + H2O [cytosol] + L-methionine-R-sulfoxide [periplasm] => ADP [cytosol] + H+ [cytosol] + L-methionine-R-sulfoxide [cytosol] + phosphate [cytosol]

741. L-Methionine Sulfoxide diffusion extracellular to periplasm
   L-Methionine Sulfoxide [extracellular space] <=> L-Methionine Sulfoxide [periplasm]

742. L-methionine S-oxide transport via ABC system, periplasmatic
   ATP [cytosol] + H2O [cytosol] + L-Methionine Sulfoxide [periplasm] => ADP [cytosol] + H+ [cytosol] + L-Methionine Sulfoxide [cytosol] + phosphate [cytosol]

743. D-Methionine diffusion extracellular to periplasm
   D-Methionine [extracellular space] <=> D-Methionine [periplasm]

744. D-methionine transport via ABC system, periplasmatic
   ATP [cytosol] + H2O [cytosol] + D-Methionine [periplasm] => ADP [cytosol] + H+ [cytosol] + D-Methionine [cytosol] + phosphate [cytosol]

745. L-methionine diffusion extracellular to periplasm
   L-methionine [extracellular space] <=> L-methionine [periplasm]

746. magnesium diffusion extracellular to periplasm
   magnesium [extracellular space] <=> magnesium [periplasm]

747. magnesium transport via ABC system, periplasmatic
   ATP [cytosol] + H2O [cytosol] + magnesium [periplasm] => ADP [cytosol] + H+ [cytosol] + magnesium [cytosol] + phosphate [cytosol]

748. magnesium transport in/out via permease (no H+), periplasmatic
   magnesium [cytosol] <=> magnesium [periplasm]

749. Misonidazole Glucuronide diffusion extracellular to periplasm
   Misonidazole Glucuronide [extracellular space] <=> Misonidazole Glucuronide [periplasm]

750. Glucuronate transport in via proton symport Misonidazole Glucuronide, periplasmatic
   H+ [periplasm] + Misonidazole Glucuronide [periplasm] => H+ [cytosol] + Misonidazole Glucuronide [cytosol]

751. beta-glucuronidase reaction product export Misonidazole, periplasmatic
   Misonidazole [cytosol] => Misonidazole [periplasm]

752. Misonidazole diffusion extracellular to periplasm
   Misonidazole [extracellular space] <=> Misonidazole [periplasm]

753. Menaquinone Secretion/ Uptake (Menaquinone 8), periplasmatic
   Menaquinone 8 [cytosol] <=> Menaquinone 8 [periplasm]

754. Menaquinone 8 diffusion extracellular to periplasm
   Menaquinone 8 [extracellular space] <=> Menaquinone 8 [periplasm]

755. Mn2+ diffusion extracellular to periplasm
   Mn2+ [extracellular space] <=> Mn2+ [periplasm]

756. manganese transport in via proton symport, periplasmatic
   H+ [periplasm] + Mn2+ [periplasm] => H+ [cytosol] + Mn2+ [cytosol]

757. D-Mannitol diffusion extracellular to periplasm
   D-Mannitol [extracellular space] <=> D-Mannitol [periplasm]

758. mannitol transport via PEP:Pyr PTS, periplasmatic
   D-Mannitol [periplasm] + Phosphoenolpyruvate [cytosol] => D-Mannitol 1-phosphate [cytosol] + Pyruvate [cytosol]

759. 3-(n-Morpholino)Propanesulfonic Acid diffusion extracellular to periplasm
   3-(n-Morpholino)Propanesulfonic Acid [extracellular space] <=> 3-(n-Morpholino)Propanesulfonic Acid [periplasm]

760. MOPS transport via ABC system, periplasmatic
   ATP [cytosol] + H2O [cytosol] + 3-(n-Morpholino)Propanesulfonic Acid [periplasm] => ADP [cytosol] + H+ [cytosol] + 3-(n-Morpholino)Propanesulfonic Acid [cytosol] + phosphate [cytosol]

761. Menaquinone 7 secretion, periplasmatic
   Menaquinone 7 [cytosol] => Menaquinone 7 [periplasm]

762. Menaquinone 7 diffusion extracellular to periplasm
   Menaquinone 7 [extracellular space] <=> Menaquinone 7 [periplasm]

763. Morphine 3-Glucuronide diffusion extracellular to periplasm
   Morphine 3-Glucuronide [extracellular space] <=> Morphine 3-Glucuronide [periplasm]

764. Glucuronate transport in via proton symport Morphine 3-Glucuronide, periplasmatic
   H+ [periplasm] + Morphine 3-Glucuronide [periplasm] => H+ [cytosol] + Morphine 3-Glucuronide [cytosol]

765. Morphine 6-Glucuronide diffusion extracellular to periplasm
   Morphine 6-Glucuronide [extracellular space] <=> Morphine 6-Glucuronide [periplasm]

766. Glucuronate transport in via proton symport Morphine 6-Glucuronide, periplasmatic
   H+ [periplasm] + Morphine 6-Glucuronide [periplasm] => H+ [cytosol] + Morphine 6-Glucuronide [cytosol]

767. beta-glucuronidase reaction product export Morphine, periplasmatic
   Morphine [cytosol] => Morphine [periplasm]

768. Morphine diffusion extracellular to periplasm
   Morphine [extracellular space] <=> Morphine [periplasm]

769. methanesulfonate diffusion extracellular to periplasm
   methanesulfonate [extracellular space] <=> methanesulfonate [periplasm]

770. methanesulfonate transport via ABC system (periplasm), periplasmatic
   ATP [cytosol] + H2O [cytosol] + methanesulfonate [periplasm] => ADP [cytosol] + H+ [cytosol] + methanesulfonate [cytosol] + phosphate [cytosol]

771. Transport of Thf, Extracellular , periplasmatic
   5-Methyltetrahydrofolate [cytosol] => 5-Methyltetrahydrofolate [periplasm]

772. Metronidazole Beta-D-Glucuronide diffusion extracellular to periplasm
   Metronidazole Beta-D-Glucuronide [extracellular space] <=> Metronidazole Beta-D-Glucuronide [periplasm]

773. Glucuronate transport in via proton symport Metronidazole Beta-D-Glucuronide, periplasmatic
   H+ [periplasm] + Metronidazole Beta-D-Glucuronide [periplasm] => H+ [cytosol] + Metronidazole Beta-D-Glucuronide [cytosol]

774. beta-glucuronidase reaction product export Metronidazole, periplasmatic
   Metronidazole [cytosol] => Metronidazole [periplasm]

775. Metronidazole diffusion extracellular to periplasm
   Metronidazole [extracellular space] <=> Metronidazole [periplasm]

776. Sodium diffusion extracellular to periplasm
   Sodium [extracellular space] <=> Sodium [periplasm]

777. Nicotinic acid transport by proton symport reversible, periplasmatic
   H+ [cytosol] + Nicotinate [cytosol] <=> H+ [periplasm] + Nicotinate [periplasm]

778. Nicotinate diffusion extracellular to periplasm
   Nicotinate [extracellular space] <=> Nicotinate [periplasm]

779. Sodium Proton Antiporter (H:Na Is 1:1), periplasmatic
   H+ [periplasm] + Sodium [cytosol] <=> H+ [cytosol] + Sodium [periplasm]

780. Nicotinamide transport by proton symport reversible, periplasmatic
   H+ [cytosol] + Nicotinamide [cytosol] <=> H+ [periplasm] + Nicotinamide [periplasm]

781. Nicotinamide diffusion extracellular to periplasm
   Nicotinamide [extracellular space] <=> Nicotinamide [periplasm]

782. Nitrosochloramphenicol diffusion extracellular to periplasm
   Nitrosochloramphenicol [extracellular space] <=> Nitrosochloramphenicol [periplasm]

783. Transport of Ammonium ion, periplasmatic
   Ammonium [periplasm] <=> Ammonium [cytosol]

784. Ammonium diffusion extracellular to periplasm
   Ammonium [extracellular space] <=> Ammonium [periplasm]

785. NMN diffusion extracellular to periplasm
   NMN [extracellular space] <=> NMN [periplasm]

786. NMN permease, periplasmatic
   NMN [periplasm] => NMN [cytosol]

787. Nitrite diffusion extracellular to periplasm
   Nitrite [extracellular space] <=> Nitrite [periplasm]

788. nitrite transport in via proton symport, irreversible, periplasmatic
   H+ [periplasm] + Nitrite [periplasm] => H+ [cytosol] + Nitrite [cytosol]

789. nitrate transport in via nitrite antiport, periplasmatic
   Nitrite [cytosol] + Nitrate [periplasm] => Nitrite [periplasm] + Nitrate [cytosol]

790. Nitrate diffusion extracellular to periplasm
   Nitrate [extracellular space] <=> Nitrate [periplasm]

791. nitrate transport via ABC system, periplasmatic, EC 3.6.3.26
   ATP [cytosol] + H2O [cytosol] + Nitrate [periplasm] => ADP [cytosol] + H+ [cytosol] + Nitrate [cytosol] + phosphate [cytosol]

792. Nisoldipine (M5) Glucuronide diffusion extracellular to periplasm
   Nisoldipine (M5) Glucuronide [extracellular space] <=> Nisoldipine (M5) Glucuronide [periplasm]

793. Glucuronate transport in via proton symport Nisoldipine (M5) Glucuronide, periplasmatic
   H+ [periplasm] + Nisoldipine (M5) Glucuronide [periplasm] => H+ [cytosol] + Nisoldipine (M5) Glucuronide [cytosol]

794. beta-glucuronidase reaction product export Nisoldipine (M5), periplasmatic
   Nisoldipine (M5) [cytosol] => Nisoldipine (M5) [periplasm]

795. Nisoldipine (M5) diffusion extracellular to periplasm
   Nisoldipine (M5) [extracellular space] <=> Nisoldipine (M5) [periplasm]

796. Norverapamil Glucuronide diffusion extracellular to periplasm
   Norverapamil Glucuronide [extracellular space] <=> Norverapamil Glucuronide [periplasm]

797. Glucuronate transport in via proton symport Norverapamil Glucuronide, periplasmatic
   H+ [periplasm] + Norverapamil Glucuronide [periplasm] => H+ [cytosol] + Norverapamil Glucuronide [cytosol]

798. Norverapamil diffusion extracellular to periplasm
   Norverapamil [extracellular space] <=> Norverapamil [periplasm]

799. Nitrazepam, Benzalin, Neozepam diffusion extracellular to periplasm
   Nitrazepam, Benzalin, Neozepam [extracellular space] <=> Nitrazepam, Benzalin, Neozepam [periplasm]

800. N-Hydroxylated Phenacetin Glucuronide diffusion extracellular to periplasm
   N-Hydroxylated Phenacetin Glucuronide [extracellular space] <=> N-Hydroxylated Phenacetin Glucuronide [periplasm]

801. Glucuronate transport in via proton symport N-Hydroxylated Phenacetin Glucuronide, periplasmatic
   N-Hydroxylated Phenacetin Glucuronide [periplasm] + H+ [periplasm] => N-Hydroxylated Phenacetin Glucuronide [cytosol] + H+ [cytosol]

802. beta-glucuronidase reaction product export N-Hydroxylated Phenacetin, periplasmatic
   N-Hydroxylated Phenacetin [cytosol] => N-Hydroxylated Phenacetin [periplasm]

803. N-Hydroxylated Phenacetin diffusion extracellular to periplasm
   N-Hydroxylated Phenacetin [extracellular space] <=> N-Hydroxylated Phenacetin [periplasm]

804. O2 transport in via diffusion, periplasmatic
   O2 [periplasm] => O2 [cytosol]

805. O2 diffusion extracellular to periplasm
   O2 [extracellular space] <=> O2 [periplasm]

806. octadecanoate (n-C18:0) diffusion extracellular to periplasm
   octadecanoate (n-C18:0) [extracellular space] <=> octadecanoate (n-C18:0) [periplasm]

807. Octadecanoate transport via proton symport, periplasmatic
   H+ [periplasm] + octadecanoate (n-C18:0) [periplasm] => H+ [cytosol] + octadecanoate (n-C18:0) [cytosol]

808. O-Desmethylepigalantamine Glucuronide diffusion extracellular to periplasm
   O-Desmethylepigalantamine Glucuronide [extracellular space] <=> O-Desmethylepigalantamine Glucuronide [periplasm]

809. Glucuronate transport in via proton symport O-Desmethylepigalantamine Glucuronide, periplasmatic
   H+ [periplasm] + O-Desmethylepigalantamine Glucuronide [periplasm] => H+ [cytosol] + O-Desmethylepigalantamine Glucuronide [cytosol]

810. beta-glucuronidase reaction product export O-Desmethylepigalantamine, periplasmatic
   O-Desmethylepigalantamine [cytosol] => O-Desmethylepigalantamine [periplasm]

811. O-Desmethylepigalantamine diffusion extracellular to periplasm
   O-Desmethylepigalantamine [extracellular space] <=> O-Desmethylepigalantamine [periplasm]

812. O-Desmethylgalantamine Glucuronide diffusion extracellular to periplasm
   O-Desmethylgalantamine Glucuronide [extracellular space] <=> O-Desmethylgalantamine Glucuronide [periplasm]

813. Glucuronate transport in via proton symport O-Desmethylgalantamine Glucuronide, periplasmatic
   H+ [periplasm] + O-Desmethylgalantamine Glucuronide [periplasm] => H+ [cytosol] + O-Desmethylgalantamine Glucuronide [cytosol]

814. beta-glucuronidase reaction product export O-Desmethylgalantamine, periplasmatic
   O-Desmethylgalantamine [cytosol] => O-Desmethylgalantamine [periplasm]

815. O-Desmethylgalantamine diffusion extracellular to periplasm
   O-Desmethylgalantamine [extracellular space] <=> O-Desmethylgalantamine [periplasm]

816. Etravarine Monohydroxylated Glucuronide (M7) diffusion extracellular to periplasm
   Etravarine Monohydroxylated Glucuronide (M7) [extracellular space] <=> Etravarine Monohydroxylated Glucuronide (M7) [periplasm]

817. Glucuronate transport in via proton symport Etravarine Monohydroxylated Glucuronide (M7), periplasmatic
   H+ [periplasm] + Etravarine Monohydroxylated Glucuronide (M7) [periplasm] => H+ [cytosol] + Etravarine Monohydroxylated Glucuronide (M7) [cytosol]

818. beta-glucuronidase reaction product export Etravarine Monohydroxylated (M1  M2  M3), periplasmatic
   Etravarine Monohydroxylated (M1, M2, M3) [cytosol] => Etravarine Monohydroxylated (M1, M2, M3) [periplasm]

819. Etravarine Monohydroxylated (M1, M2, M3) diffusion extracellular to periplasm
   Etravarine Monohydroxylated (M1, M2, M3) [extracellular space] <=> Etravarine Monohydroxylated (M1, M2, M3) [periplasm]

820. Phenobarbital O-Glucuronide diffusion extracellular to periplasm
   Phenobarbital O-Glucuronide [extracellular space] <=> Phenobarbital O-Glucuronide [periplasm]

821. Glucuronate transport in via proton symport Phenobarbital O-Glucuronide, periplasmatic
   H+ [periplasm] + Phenobarbital O-Glucuronide [periplasm] => H+ [cytosol] + Phenobarbital O-Glucuronide [cytosol]

822. beta-glucuronidase reaction product export P-Hydroxyphenobarbital, periplasmatic
   P-Hydroxyphenobarbital [cytosol] => P-Hydroxyphenobarbital [periplasm]

823. P-Hydroxyphenobarbital diffusion extracellular to periplasm
   P-Hydroxyphenobarbital [extracellular space] <=> P-Hydroxyphenobarbital [periplasm]

824. phenylacetate diffusion extracellular to periplasm
   phenylacetate [extracellular space] <=> phenylacetate [periplasm]

825. phenylacetate transport in via proton symporter, periplasmatic
   H+ [periplasm] + phenylacetate [periplasm] <=> H+ [cytosol] + phenylacetate [cytosol]

826. Lead diffusion extracellular to periplasm
   Lead [extracellular space] <=> Lead [periplasm]

827. Lead (Pb+2) ABC transporter, periplasmatic
   ATP [cytosol] + H2O [cytosol] + Lead [cytosol] => ADP [cytosol] + H+ [cytosol] + Lead [periplasm] + phosphate [cytosol]

828. p-Cresol diffusion extracellular to periplasm
   p-Cresol [extracellular space] <=> p-Cresol [periplasm]

829. p-cresol transport via proton symport, periplasmatic
   H+ [periplasm] + p-Cresol [periplasm] <=> H+ [cytosol] + p-Cresol [cytosol]

830. Protoheme diffusion extracellular to periplasm
   Protoheme [extracellular space] <=> Protoheme [periplasm]

831. Heme transport via ABC system, periplasmatic
   ATP [cytosol] + H2O [cytosol] + Protoheme [periplasm] => ADP [cytosol] + H+ [cytosol] + Protoheme [cytosol] + phosphate [cytosol]

832. L-phenylalanine diffusion extracellular to periplasm
   L-phenylalanine [extracellular space] <=> L-phenylalanine [periplasm]

833. L-phenylalanine transport via proton symport, periplasmatic
   H+ [periplasm] + L-phenylalanine [periplasm] => H+ [cytosol] + L-phenylalanine [cytosol]

834. Transport of L-Phenylalanine  via Diffusion, periplasmatic
   L-phenylalanine [periplasm] <=> L-phenylalanine [cytosol]

835. 3-(3-Hydroxyphenyl)Propionate Glucuronide diffusion extracellular to periplasm
   3-(3-Hydroxyphenyl)Propionate Glucuronide [extracellular space] <=> 3-(3-Hydroxyphenyl)Propionate Glucuronide [periplasm]

836. Glucuronate transport in via proton symport 3-(3-Hydroxyphenyl)Propionate Glucuronide, periplasmatic
   H+ [periplasm] + 3-(3-Hydroxyphenyl)Propionate Glucuronide [periplasm] => H+ [cytosol] + 3-(3-Hydroxyphenyl)Propionate Glucuronide [cytosol]

837. beta-glucuronidase reaction product export 3-(3-hydroxyphenyl)propionate, periplasmatic
   p-hydroxyphenylpropionic acid [cytosol] => p-hydroxyphenylpropionic acid [periplasm]

838. p-hydroxyphenylpropionic acid diffusion extracellular to periplasm
   p-hydroxyphenylpropionic acid [extracellular space] <=> p-hydroxyphenylpropionic acid [periplasm]

839. Phenacetin Glucuronide diffusion extracellular to periplasm
   Phenacetin Glucuronide [extracellular space] <=> Phenacetin Glucuronide [periplasm]

840. Glucuronate transport in via proton symport Phenacetin Glucuronide, periplasmatic
   H+ [periplasm] + Phenacetin Glucuronide [periplasm] => H+ [cytosol] + Phenacetin Glucuronide [cytosol]

841. Pimelate diffusion extracellular to periplasm
   Pimelate [extracellular space] <=> Pimelate [periplasm]

842. pimelate transport via diffusion, reversible, periplasmatic
   Pimelate [periplasm] <=> Pimelate [cytosol]

843. phosphate transport via ABC system, periplasmatic
   ATP [cytosol] + H2O [cytosol] + phosphate [periplasm] => ADP [cytosol] + H+ [cytosol] + 2 phosphate [cytosol]

844. PIt6b irreversible, periplasmatic
   H+ [periplasm] + phosphate [periplasm] => H+ [cytosol] + phosphate [cytosol]

845. PIt7ir, periplasmatic
   3 Sodium [periplasm] + phosphate [periplasm] => 3 Sodium [cytosol] + phosphate [cytosol]

846. hydrogenphosphate diffusion extracellular to periplasm
   phosphate [extracellular space] <=> phosphate [periplasm]

847. (R)-Pantothenate diffusion extracellular to periplasm
   (R)-Pantothenate [extracellular space] <=> (R)-Pantothenate [periplasm]

848. Pantothenate sodium symporter, periplasmatic
   Sodium [periplasm] + (R)-Pantothenate [periplasm] => Sodium [cytosol] + (R)-Pantothenate [cytosol]

849. Propionate transport via proton symport reversible, periplasmatic
   H+ [cytosol] + Propionate [cytosol] <=> H+ [periplasm] + Propionate [periplasm]

850. propionate diffusion extracellular to periplasm
   Propionate [extracellular space] <=> Propionate [periplasm]

851. Diphosphate export via proton symport, periplasmatic
   H+ [cytosol] + Diphosphate [cytosol] => H+ [periplasm] + Diphosphate [periplasm]

852. Diphosphate diffusion extracellular to periplasm
   Diphosphate [extracellular space] <=> Diphosphate [periplasm]

853. Phenylpropanoate diffusion extracellular to periplasm
   Phenylpropanoate [extracellular space] <=> Phenylpropanoate [periplasm]

854. 3-phenylpropionate transport via proton symport, reversible, periplasmatic
   H+ [periplasm] + Phenylpropanoate [periplasm] <=> H+ [cytosol] + Phenylpropanoate [cytosol]

855. Probenecid Acyl Beta-D-Glucuronide diffusion extracellular to periplasm
   Probenecid Acyl Beta-D-Glucuronide [extracellular space] <=> Probenecid Acyl Beta-D-Glucuronide [periplasm]

856. Glucuronate transport in via proton symport Probenecid Acyl Beta-D-Glucuronide, periplasmatic
   H+ [periplasm] + Probenecid Acyl Beta-D-Glucuronide [periplasm] => H+ [cytosol] + Probenecid Acyl Beta-D-Glucuronide [cytosol]

857. beta-glucuronidase reaction product export Probenecid, periplasmatic
   Probenecid [cytosol] => Probenecid [periplasm]

858. Probenecid diffusion extracellular to periplasm
   Probenecid [extracellular space] <=> Probenecid [periplasm]

859. Prontosil Glucuronide diffusion extracellular to periplasm
   Prontosil Glucuronide [extracellular space] <=> Prontosil Glucuronide [periplasm]

860. Glucuronate transport in via proton symport Prontosil Glucuronide, periplasmatic
   H+ [periplasm] + Prontosil Glucuronide [periplasm] => H+ [cytosol] + Prontosil Glucuronide [cytosol]

861. beta-glucuronidase reaction product export Prontosil, periplasmatic
   Prontosil [cytosol] => Prontosil [periplasm]

862. Prontosil diffusion extracellular to periplasm
   Prontosil [extracellular space] <=> Prontosil [periplasm]

863. Propranolol Glucuronide diffusion extracellular to periplasm
   Propranolol Glucuronide [extracellular space] <=> Propranolol Glucuronide [periplasm]

864. Glucuronate transport in via proton symport Propranolol Glucuronide, periplasmatic
   H+ [periplasm] + Propranolol Glucuronide [periplasm] => H+ [cytosol] + Propranolol Glucuronide [cytosol]

865. beta-glucuronidase reaction product export Propranolol, periplasmatic
   Propranolol [cytosol] => Propranolol [periplasm]

866. Propranolol diffusion extracellular to periplasm
   Propranolol [extracellular space] <=> Propranolol [periplasm]

867. L-proline diffusion extracellular to periplasm
   L-proline [extracellular space] <=> L-proline [periplasm]

868. Transport of Proline via Pat4, periplasmatic
   L-proline [periplasm] <=> L-proline [cytosol]

869. L-proline transport via ABC system, periplasmatic
   ATP [cytosol] + H2O [cytosol] + L-proline [periplasm] => ADP [cytosol] + H+ [cytosol] + phosphate [cytosol] + L-proline [cytosol]

870. L proline transport in via proton symport, periplasmatic
   H+ [periplasm] + L-proline [periplasm] => H+ [cytosol] + L-proline [cytosol]

871. Na+/Proline-L Symporter, periplasmatic
   Sodium [periplasm] + L-proline [periplasm] => Sodium [cytosol] + L-proline [cytosol]

872. Paroxetine Mii Glucuronide diffusion extracellular to periplasm
   Paroxetine Mii Glucuronide [extracellular space] <=> Paroxetine Mii Glucuronide [periplasm]

873. Glucuronate transport in via proton symport Paroxetine Mii Glucuronide, periplasmatic
   H+ [periplasm] + Paroxetine Mii Glucuronide [periplasm] => H+ [cytosol] + Paroxetine Mii Glucuronide [cytosol]

874. beta-glucuronidase reaction product export Paroxetine Mii, periplasmatic
   Paroxetine Mii [cytosol] => Paroxetine Mii [periplasm]

875. Paroxetine Mii diffusion extracellular to periplasm
   Paroxetine Mii [extracellular space] <=> Paroxetine Mii [periplasm]

876. Paroxetine Mi Glucuronide diffusion extracellular to periplasm
   Paroxetine Mi Glucuronide [extracellular space] <=> Paroxetine Mi Glucuronide [periplasm]

877. Glucuronate transport in via proton symport Paroxetine Mi Glucuronide, periplasmatic
   H+ [periplasm] + Paroxetine Mi Glucuronide [periplasm] => H+ [cytosol] + Paroxetine Mi Glucuronide [cytosol]

878. beta-glucuronidase reaction product export Paroxetine Mi, periplasmatic
   Paroxetine Mi [cytosol] => Paroxetine Mi [periplasm]

879. Paroxetine Mi diffusion extracellular to periplasm
   Paroxetine Mi [extracellular space] <=> Paroxetine Mi [periplasm]

880. pitavastatin-glucuronide diffusion extracellular to periplasm
   pitavastatin-glucuronide [extracellular space] <=> pitavastatin-glucuronide [periplasm]

881. Glucuronate transport in via proton symport pitavastatin-glucuronide, periplasmatic
   H+ [periplasm] + pitavastatin-glucuronide [periplasm] => H+ [cytosol] + pitavastatin-glucuronide [cytosol]

882. beta-glucuronidase reaction product export pitavastatin, periplasmatic
   pitavastatin [cytosol] => pitavastatin [periplasm]

883. pitavastatin diffusion extracellular to periplasm
   pitavastatin [extracellular space] <=> pitavastatin [periplasm]

884. pravastatin glucuronide diffusion extracellular to periplasm
   pravastatin glucuronide [extracellular space] <=> pravastatin glucuronide [periplasm]

885. Glucuronate transport in via proton symport pravastatin glucuronide, periplasmatic
   H+ [periplasm] + pravastatin glucuronide [periplasm] => H+ [cytosol] + pravastatin glucuronide [cytosol]

886. beta-glucuronidase reaction product export pravastatin, periplasmatic
   pravastatin [cytosol] => pravastatin [periplasm]

887. pravastatin diffusion extracellular to periplasm
   pravastatin [extracellular space] <=> pravastatin [periplasm]

888. Pyridoxamine diffusion extracellular to periplasm
   Pyridoxamine [extracellular space] <=> Pyridoxamine [periplasm]

889. Pyridoxamine transport via ECF transporter, periplasmatic
   ATP [cytosol] + H2O [cytosol] + Pyridoxamine [periplasm] => ADP [cytosol] + H+ [cytosol] + phosphate [cytosol] + Pyridoxamine [cytosol]

890. Pyridoxine diffusion extracellular to periplasm
   Pyridoxine [extracellular space] <=> Pyridoxine [periplasm]

891. Pyridoxine transport via ECF transporter, periplasmatic
   ATP [cytosol] + H2O [cytosol] + Pyridoxine [periplasm] => ADP [cytosol] + H+ [cytosol] + phosphate [cytosol] + Pyridoxine [cytosol]

892. Pyridoxal diffusion extracellular to periplasm
   Pyridoxal [extracellular space] <=> Pyridoxal [periplasm]

893. Pyridoxal transport via ECF transporter, periplasmatic
   ATP [cytosol] + H2O [cytosol] + Pyridoxal [periplasm] => ADP [cytosol] + H+ [cytosol] + phosphate [cytosol] + Pyridoxal [cytosol]

894. Ubiquinone-8 diffusion extracellular to periplasm
   Ubiquinone-8 [extracellular space] <=> Ubiquinone-8 [periplasm]

895. Lactam N-Glucuronide Of R406 diffusion extracellular to periplasm
   Lactam N-Glucuronide Of R406 [extracellular space] <=> Lactam N-Glucuronide Of R406 [periplasm]

896. Glucuronate transport in via proton symport Lactam N-Glucuronide Of R406, periplasmatic
   H+ [periplasm] + Lactam N-Glucuronide Of R406 [periplasm] => H+ [cytosol] + Lactam N-Glucuronide Of R406 [cytosol]

897. beta-glucuronidase reaction product export R406, periplasmatic
   R406 [cytosol] => R406 [periplasm]

898. R406 diffusion extracellular to periplasm
   R406 [extracellular space] <=> R406 [periplasm]

899. Glucuronide R529 diffusion extracellular to periplasm
   Glucuronide R529 [extracellular space] <=> Glucuronide R529 [periplasm]

900. Glucuronate transport in via proton symport Glucuronide R529, periplasmatic
   H+ [periplasm] + Glucuronide R529 [periplasm] => H+ [cytosol] + Glucuronide R529 [cytosol]

901. beta-glucuronidase reaction product export R529, periplasmatic
   R529 [cytosol] => R529 [periplasm]

902. R529 diffusion extracellular to periplasm
   R529 [extracellular space] <=> R529 [periplasm]

903. R788 (Fostamatinib) diffusion extracellular to periplasm
   R788 (Fostamatinib) [extracellular space] <=> R788 (Fostamatinib) [periplasm]

904. regorafenib-N-?î?Ö-glucuronide diffusion extracellular to periplasm
   regorafenib-N-ß-glucuronide [extracellular space] <=> regorafenib-N-ß-glucuronide [periplasm]

905. Glucuronate transport in via proton symport regorafenib-glucuronide, periplasmatic
   H+ [periplasm] + regorafenib-N-ß-glucuronide [periplasm] => H+ [cytosol] + regorafenib-N-ß-glucuronide [cytosol]

906. beta-glucuronidase reaction product export regorafenib, periplasmatic
   Regorafenib [cytosol] => Regorafenib [periplasm]

907. Regorafenib diffusion extracellular to periplasm
   Regorafenib [extracellular space] <=> Regorafenib [periplasm]

908. Repaglinide Acyl-Beta-D-Glucuronide diffusion extracellular to periplasm
   Repaglinide Acyl-Beta-D-Glucuronide [extracellular space] <=> Repaglinide Acyl-Beta-D-Glucuronide [periplasm]

909. Glucuronate transport in via proton symport Repaglinide Acyl-Beta-D-Glucuronide, periplasmatic
   H+ [periplasm] + Repaglinide Acyl-Beta-D-Glucuronide [periplasm] => H+ [cytosol] + Repaglinide Acyl-Beta-D-Glucuronide [cytosol]

910. beta-glucuronidase reaction product export Repaglinide, periplasmatic
   Repaglinide [cytosol] => Repaglinide [periplasm]

911. Repaglinide diffusion extracellular to periplasm
   Repaglinide [extracellular space] <=> Repaglinide [periplasm]

912. Riboflavin diffusion extracellular to periplasm
   Riboflavin [extracellular space] <=> Riboflavin [periplasm]

913. riboflavin transport in via proton symport reversible, periplasmatic
   H+ [periplasm] + Riboflavin [periplasm] <=> H+ [cytosol] + Riboflavin [cytosol]

914. D-ribose diffusion extracellular to periplasm
   D-ribose [extracellular space] <=> D-ribose [periplasm]

915. D-ribose transport via ABC system, periplasmatic, EC 3.6.3.17
   ATP [cytosol] + H2O [cytosol] + D-ribose [periplasm] => ADP [cytosol] + H+ [cytosol] + phosphate [cytosol] + D-ribose [cytosol]

916. D-ribose transport out via ABC system, periplasmatic
   ATP [cytosol] + H2O [cytosol] + D-ribose [cytosol] => ADP [cytosol] + H+ [cytosol] + phosphate [cytosol] + D-ribose [periplasm]

917. SKF 104557 Carbamyl Glucuronide diffusion extracellular to periplasm
   SKF 104557 Carbamyl Glucuronide [extracellular space] <=> SKF 104557 Carbamyl Glucuronide [periplasm]

Subsystem: Transport, periplasmatic